One subsystem of SRR9205804.asm1 (Gibbons-Lab/2021_microbiome_course_data), a genome-scale metabolic model of an organism or community that the file does not name: 4 reactions and 2 genes.
The model file names no subsystems; reactions are grouped by the subsystem or pathway that their identifiers have in BiGG, VMH, KEGG or MetaCyc, so a group may be only a fragment of its pathway.

1. Benzoate CoA ligase, EC 6.2.1.25
   ATP + Benzoate + CoA + 4 H+ -> AMP + Benzoyl-CoA + Diphosphate  (cytosol)
   Genes: k141_7_161

2. Succinyl:benzoate CoA transferase
   Benzoate + 4 H+ + Succinyl-CoA <-> Benzoyl-CoA + Succinate  (cytosol)
   Genes: k141_42_4

3. Succinyl:4-hydroxybenzoate CoA transferase
   4-Hydroxybenzoate + Succinyl-CoA <-> 4 hydroxybenoyl CoA + Succinate  (cytosol)
   Genes: k141_42_4

4. 4-hydroxybenzoate--coenzyme A ligase, EC 6.2.1.27
   4-Hydroxybenzoate + ATP + CoA -> 4 hydroxybenoyl CoA + AMP + Diphosphate  (cytosol)
   Genes: k141_7_161

Genes: k141_7_161, k141_42_4

Subsystem: Aromatic Compound degradation